NT5011 (franciscozorrilla/melanie_screen_GEMs): Nitrogen metabolism
Organism: an organism or community that the file does not name
7 reactions and 5 genes.
The model file names no subsystems; reactions are grouped by the subsystem or pathway that their identifiers have in BiGG, VMH, KEGG or MetaCyc, so a group may be only a fragment of its pathway.

1. Allantoinase, EC 3.5.2.5
   Allantoin + H2O => Allantoate + H+  (cytosol)
   Genes: NZ_LR027880_1_3848

2. Carbamate kinase, EC 2.7.2.2
   ATP + CO2 + Ammonium <=> ADP + Carbamoyl phosphate + 2 H+  (cytosol)
   Genes: NZ_LR027880_1_811

3. NADH:flavorubredoxin oxidoreductase, EC 1.7.1.14
   H+ + NADH + 2 Nitric oxide => H2O + Nitrous oxide + NAD+  (cytosol)
   Genes: NZ_LR027880_1_700

4. Nitrous oxide reductase (nadh), EC 1.7.99.6
   H+ + Nitrous oxide + NADH => H2O + NAD+ + Nitrogen  (cytosol)
   Genes: NZ_LR027880_1_1134

5. Nitrate reductase (Ubiquinol-8)
   Ubiquinol-8 [cytosol] + Nitrate [periplasm] => Ubiquinone-8 [cytosol] + H2O [periplasm] + Nitrite [periplasm]

6. Nitric oxide reductase (rubredoxin)
   2 H+ + 2 Nitric oxide + 2 Rubredoxin reduced => H2O + Nitrous oxide + 2 Rubredoxin oxidized  (cytosol)
   Genes: NZ_LR027880_1_133

7. Ureidoglycolate hydrolase, EC 3.5.3.19
   2 H+ + H2O + (-)-Ureidoglycolate => CO2 + Glyoxylate + 2 Ammonium  (cytosol)